One subsystem of AGORA2 Cronobacter sakazakii SP291, a genome-scale metabolic model of Cronobacter sakazakii SP291, version 2.01: 9 reactions and 12 genes.

1. UDP-apiose:apigenin 7-O-beta-D-glucoside 2-O-beta-D-apiofuranosyltransferase
   Apigenin 7-O-beta-D-glucoside + UDP-apiose <=> Apigenin 7-O-[beta-D-apiosyl-(1->2)-beta-D-glucoside] + proton + UDP  (cytosol)
   Genes: CSSP291_RS13680

2. arabinotriose arabinosidase, periplasmatic
   Arabinotriose + 2 Water => 3 L-arabinose  (periplasm)

3. ATP:L-arabinose 1-phosphotransferase
   L-arabinose + ATP <=> ADP + beta-L-Arabinose 1-phosphate  (cytosol)
   Genes: WP_015387091.1 or CSSP291_RS17795

4. Digalacturonate hydrolase
   Digalacturonate + Water <=> 2 D-Galacturonate  (cytosol)
   Genes: CSSP291_RS12710

5. a-galactosidase (melibiose), EC 3.2.1.22
   Water + Melibiose => D-Galactose + D-glucose  (cytosol)
   Genes: CSSP291_RS17825 or WP_004385155.1

6. a-galactosidase (stachyose), EC 3.2.1.22
   Water + Stachyose <=> D-Galactose + Raffinose  (cytosol)
   Genes: CSSP291_RS17825 or WP_004385155.1

7. Raffinose galactohydrolase, EC 3.2.1.22
   Water + Raffinose => D-Galactose + Sucrose  (cytosol)
   Genes: WP_004385155.1 or CSSP291_RS17825

8. sucrose hydrolyzing enzyme, EC 3.2.1.26
   Water + Sucrose => D-Fructose + D-glucose  (cytosol)
   Genes: (WP_029464053.1 or CSSP291_RS12260 or WP_004386250.1) or WP_071603434.1

9. Vicianin hydrolase
   Benzaldehyde cyanohydrin + Vicianose <=> Water + (R)-Vicianin  (cytosol)
   Genes: CSSP291_RS18295 or CSSP291_RS03640

Genes: CSSP291_RS13680, WP_015387091.1, CSSP291_RS17795, CSSP291_RS12710, CSSP291_RS17825, WP_004385155.1, WP_029464053.1, CSSP291_RS12260, WP_004386250.1, WP_071603434.1, CSSP291_RS18295, CSSP291_RS03640

Subsystem: Plant polysaccharide degradation